One subsystem of HOT1A3_carveme_annotations_nogap_model_SEED_model (wosnat/HOT1A3-model), a genome-scale metabolic model of an organism or community that the file does not name: 3 reactions and 3 genes.
The model file names no subsystems; reactions are grouped by the subsystem or pathway that their identifiers have in BiGG, VMH, KEGG or MetaCyc, so a group may be only a fragment of its pathway.

reaction | equation | compartment | EC | gene rule | PMID
6 Carboxyhexanoyl CoA L alanine C carboxyhexanoyltransferase decarboxylating | L-Alanine + H+ + Pimeloyl-CoA => CoA + CO2 + 8-Amino-7-oxononanoate | cytosol_0 | 2.3.1.47 | ACZ81_RS06670 | -
S-Adenosyl-L-methionine:8-amino-7-oxononanoate aminotransferase | S-Adenosyl-L-methionine + 8-Amino-7-oxononanoate <=> 7-8-Diaminononanoate + S-Adenosyl-4-methylthio-2-oxobutanoate | cytosol_0 | 2.6.1.62 | ACZ81_RS06660 | -
7,8-Diaminononanoate:carbon-dioxide cyclo-ligase | ATP + CO2 + 7-8-Diaminononanoate => ADP + Phosphate + 3 H+ + Dethiobiotin | cytosol_0 | 6.3.3.3 | ACZ81_RS06680 | -

Subsystem: Biotin metabolism